filtered-Reactions.tbl (DriesClose/Validation-PaRMMoSaHN): adenosine ribonucleotides de novo biosynthesis
Organism: an organism or community that the file does not name
3 reactions and 2 genes.

- H+ + ATP + AMP <=> 2 ADP in the cytosol. ATP:AMP phosphotransferase (EC 2.7.4.3), encoded by BCPNCO_15880.
- GTP + L-Aspartate + IMP => Phosphate + 2 H+ + GDP + Adenylosuccinate in the cytosol. IMP:L-aspartate ligase (GDP-forming) (EC 6.3.4.4), encoded by BCPNCO_18375.
- H+ + ATP + dAMP <=> ADP + dADP in the cytosol. ATP:dAMP phosphotransferase (EC 2.7.4.3), encoded by BCPNCO_15880.